Alternate Carbon source in an organism or community that the file does not name
Subsystem of iECSE_1348 (pascalaldo/bigg_models_data), a genome-scale metabolic model of an organism or community that the file does not name. It holds 4 reactions and 6 genes.

- Raffinose + H2O => Melibiose + D-Fructose in the periplasm. raffinose hydrolase (EC 3.2.1.26), encoded by ECSE_2660.
- D Galactosamine [periplasm] + Phosphoenolpyruvate [cytosol] => D Galactosamine 6 phosphate [cytosol] + Pyruvate [cytosol]. D Galactosamine transport via PEPPyr periplasm, encoded by ECSE_3420 and ECSE_3424 and ECSE_3425 and ECSE_3426.
- D Galactosamine 6 phosphate + H2O => Ammonium + D Tagatose 6 phosphate in the cytosol. N Acetyl D Galactosamine 6 phosphate isomerase (EC 3.5.99, 5.3.1.-), encoded by ECSE_3427.
- H2O + N Acetyl D galactosamine 6 phosphate => D Galactosamine 6 phosphate + Ammonium in the cytosol. D Galactosamine 6 phosphate isomerase, encoded by ECSE_3427.